823.0 (lanl/friendlyNets): Nitrogen metabolism
Organism: Parabacteroides distasonis
4 reactions and 4 genes.
The model file names no subsystems; reactions are grouped by the subsystem or pathway that their identifiers have in BiGG, VMH, KEGG or MetaCyc, so a group may be only a fragment of its pathway.

1. carbonate hydro-lyase (carbon-dioxide-forming) (rxn00102_c0), EC 4.2.1.1
   H+ + H2CO3 <-> H2O + CO2  (cytosol)
   Genes: QIX66273.1

2. ammonia:NAD+ oxidoreductase (rxn00109_c0), EC 1.7.1.10, 1.7.99.1
   H2O + NAD + NH3 <-> Hydroxylamine + NADH + 2 H+  (cytosol)
   Genes: QIX66326.1

3. ammonia:ferricytochrome-c oxidoreductase (rxn03978_c0), EC 1.7.2.2
   6 Cytochrome c3+ + 2 H2O + NH3 <-> Nitrite + 6 Cytochrome c2+ + 8 H+  (cytosol)
   Genes: QIX66562.1 or QIX65994.1

4. carbamate hydro-lyase (rxn05064_c0), EC 3.5.1.110, 4.2.1.104
   Carbamate + 2 H+ -> CO2 + NH3  (cytosol)

Genes: QIX66273.1, QIX66326.1, QIX66562.1, QIX65994.1